Selenoamino acid metabolism in Salmonella enterica subsp enterica serovar Paratyphi C strain
Subsystem of AGORA2 Salmonella enterica subsp enterica serovar Paratyphi C strain, a genome-scale metabolic model of Salmonella enterica subsp enterica serovar Paratyphi C strain, version 2.01. It holds 3 reactions and 5 genes.

1. Se-Adenosylselenohomocysteine Hydrolase (SEAHCYSHYD), EC 3.3.1.1
   Water + Se-Adenosylselenohomocysteine -> Adenosine + Selenohomocysteine  (cytosol)
   Genes: WP_001007166.1
   MetaNetX MNXR4794

2. Selenophosphate Synthase (SELNPS), EC 2.7.9.3
   ATP + Water + Selenide -> AMP + hydrogenphosphate + Selenophosphate  (cytosol)
   Genes: SPC_RS12125 or (WP_000205251.1 or WP_000434522.1)
   MetaNetX MNXR84186

3. selenocysteine synthase (SELCYSS), EC 2.9.1.1
   Selenophosphate + L-Seryl-tRNA(Sec) -> proton + hydrogenphosphate + L-Selenocysteinyl-tRNA(Sec)  (cytosol)
   Genes: WP_000933987.1